AGORA2 Acinetobacter lwoffii NIPH 478: genome-scale metabolic model of Acinetobacter lwoffii NIPH 478 (version 2.01)
AGORA2 reconstructs the metabolism of human-associated microbes: drafts from KBase/ModelSEED refined with the DEMETER pipeline (Heinken et al. 2023, PMID 36658342).

The model has 1745 reactions, 1712 metabolites and 988 genes. Metabolites by compartment: cytosol 1462, extracellular space 125, periplasm 125.

Subsystems (reactions, genes):
- Transport, periplasmatic: 264, 0
- Glycerophospholipid metabolism: 188, 47
- Exchange/demand reaction: 140, 113
- Fatty acid synthesis: 136, 36
- Nucleotide interconversion: 62, 47
- Valine, leucine, and isoleucine metabolism: 36, 52
- Xenobiotics metabolism: 31, 36
- Folate metabolism: 30, 34
- Lipopolysaccharide biosynthesis: 30, 19
- Arginine and proline metabolism: 29, 34
- Cell wall biosynthesis: 28, 30
- Glycolysis/gluconeogenesis: 26, 38
- Flavonoid, isoflavonoid, and polyphenol metabolism: 25, 25
- Phenylalanine metabolism: 24, 29
- Methionine and cysteine metabolism: 23, 29
- Reactions with no subsystem: 22, 13
- Ubiquinone and other terpenoid-quinone biosynthesis: 21, 10
- Citric acid cycle: 20, 24
- Peptide metabolism: 19, 7
- Glycine, serine, alanine, and threonine metabolism: 19, 29
- Lysine metabolism: 18, 19
- Pyruvate metabolism: 18, 33
- Fatty acid oxidation: 18, 22
- NAD metabolism: 18, 23
- Histidine metabolism: 18, 20
- Terpenoid backbone biosynthesis: 17, 14
- Pentose phosphate pathway: 16, 14
- Biotin metabolism: 15, 8
- Tryptophan metabolism: 15, 32
- Vitamin B6 metabolism: 14, 17
- Miscellaneous: 14, 24
- Aminosugar metabolism: 14, 17
- Thiamine metabolism: 14, 16
- Vitamin B2 metabolism: 14, 18
- Propanoate metabolism: 13, 25
- Glutamate metabolism: 13, 17
- CoA synthesis: 12, 10
- Butanoate metabolism: 12, 24
- Vitamin B12 metabolism: 12, 4
- Purine synthesis: 12, 14
- Benzoate degradation: 11, 14
- Pyrimidine catabolism: 11, 10
- Sulfur metabolism: 11, 20
- Fructose and mannose metabolism: 11, 16
- Glyoxylate and dicarboxylate metabolism: 11, 14
- Tyrosine metabolism: 10, 17
- Alanine and aspartate metabolism: 10, 16
- Nitrogen metabolism: 10, 7
- Purine catabolism: 9, 18
- Urea cycle: 9, 12
- Pyrimidine synthesis: 9, 17
- Heme synthesis: 9, 8
- Beta-alanine metabolism: 8, 15
- Pentose and glucuronate interconversions: 8, 10
- Glutathione metabolism: 8, 16
- Inositol phosphate metabolism: 8, 10
- Ascorbate and aldarate metabolism: 6, 5
- Nucleotide sugar metabolism: 5, 11
- Drug metabolism: 5, 1
- Others: 5, 9
- Unassigned: 5, 5
- Aminobenzoate degradation: 4, 7
- Nucleotide salvage pathway: 4, 5
- N-glycan degradation: 4, 4
- Atrazine degradation: 4, 3
- Phenylpropanoid biosynthesis: 4, 2
- Galactose metabolism: 4, 9
- Cholesterol metabolism: 4, 3
- Methane metabolism: 4, 5
- O-glycan degradation: 4, 1
- Vitamin A metabolism: 4, 8
- Zeatin biosynthesis: 3, 3
- Tetrahydrobiopterin metabolism: 3, 2
- Sphingolipid metabolism: 3, 1
- Fatty acid biosynthesis: 3, 4
- Naphthalene degradation: 3, 1
- D-Arginine and D-ornithine metabolism: 3, 3
- Starch and sucrose metabolism: 3, 4
- ROS detoxification: 3, 12
- Polycyclic aromatic hydrocarbon degradation: 2, 1
- Fluorobenzoate degradation: 2, 4
- Toluene degradation: 2, 5
- Carbon fixation pathways in prokaryotes: 2, 8
- Steroid metabolism: 2, 5
- Bile acid metabolism: 2, 5
- Squalene and cholesterol synthesis: 2, 3
- tRNA Charging: 2, 3
- Geraniol degradation: 2, 6
- Histone phosphorylation: 2, 4
- Limonene and pinene degradation: 2, 2
- Bile acid synthesis: 2, 7
- Plant polysaccharide degradation: 1, 1
- C5-branched dibasic acid metabolism: 1, 2
- Diphthamide synthesis: 1, 1
- Arachidonic acid metabolism: 1, 3
- Primary amine metabolism: 1, 1
- Cyanoamino acid metabolism: 1, 4
- Oxidative phosphorylation: 1, 2
- Taurine and hypotaurine metabolism: 1, 2